One subsystem of The Consensus Genome-Scale Metabolic Model of Yeast (hongzhonglu/digital_cell_course), a genome-scale metabolic model of Saccharomyces cerevisiae S288C: 18 reactions and 15 genes.

reaction | equation | compartment | EC | gene rule | PMID
3-isopropylmalate 3-methyltransferase | (2R,3S)-3-isopropylmalate + S-adenosyl-L-methionine -> 3-hydroxy-2-isopropyl-4-methoxy-4-oxobutanoate + S-adenosyl-L-homocysteine | cytoplasm | 2.1.1.145 | TMT1 | 15147181
3-methyl-2-oxobutanoate decarboxylase | 3-methyl-2-oxobutanoate + H+ -> carbon dioxide + isobutyraldehyde | cytoplasm | 4.1.1.-, 4.1.1.1, 4.1.1.43, 4.1.1.74 | PDC6 or PDC1 or PDC5 | 12902239
aldehyde dehydrogenase (isobutyl alcohol, NAD) | H+ + isobutyraldehyde + NADH -> isobutanol + NAD | cytoplasm | 1.1.1.-, 1.1.1.1, 1.1.1.284 | ADH5 or SFA1 or ADH1 | 12702265
alcohol acetyltransferase (isobutyl alcohol) | acetyl-CoA + isobutanol -> coenzyme A + isobutyl acetate | cytoplasm | 2.3.1.84 | ATF2 or ATF1 | 12957907
aldehyde dehydrogenase (isobutyl alcohol, NADP) | H+ + isobutyraldehyde + NADPH -> isobutanol + NADP(+) | cytoplasm | 1.1.1.2 | ADH7 or ADH6 | 11742541, 12423374
3-methyl-2-oxopentanoate decarboxylase | (S)-3-methyl-2-oxopentanoate + H+ -> 2-methylbutanal + carbon dioxide | cytoplasm | 4.1.1.-, 4.1.1.1, 4.1.1.43, 4.1.1.74 | THI3 or PDC6 or PDC1 or PDC5 | 12902239
aldehyde dehydrogenase (2-methylbutanol, NAD) | 2-methylbutanal + H+ + NADH -> 2-methylbutanol + NAD | cytoplasm | 1.1.1.-, 1.1.1.1, 1.1.1.284 | ADH5 or SFA1 or ADH1 | 12702265
alcohol acetyltransferase (2-methylbutanol) | 2-methylbutanol + acetyl-CoA -> 2-methylbutyl acetate + coenzyme A | cytoplasm | 2.3.1.84 | ATF2 or ATF1 | 12957907
aldehyde dehydrogenase (2-methylbutanol, NADP) | 2-methylbutanal + H+ + NADPH -> 2-methylbutanol + NADP(+) | cytoplasm | 1.1.1.-, 1.1.1.2 | ADH7 or YPR1 or ADH6 | 12210903, 12423374
4-methyl-2-oxopentanoate decarboxylase | 4-methyl-2-oxopentanoate + H+ -> 3-methylbutanal + carbon dioxide | cytoplasm | 4.1.1.- | THI3 | 12902239
aldehyde dehydrogenase (isoamyl alcohol, NAD) | 3-methylbutanal + H+ + NADH -> isoamylol + NAD | cytoplasm | 1.1.1.-, 1.1.1.1, 1.1.1.284 | ADH5 or SFA1 or ADH1 | 12702265
alcohol acetyltransferase (isoamyl alcohol) | acetyl-CoA + isoamylol -> coenzyme A + isoamyl acetate | cytoplasm | 2.3.1.84 | ATF2 or ATF1 | 12957907
aldehyde dehydrogenase (isoamyl alcohol, NADP) | 3-methylbutanal + H+ + NADPH -> isoamylol + NADP(+) | cytoplasm | 1.1.1.2 | ADH7 or ADH6 | 11742541, 12423374
alcohol acetyltransferase (ethanol) | acetyl-CoA + ethanol -> coenzyme A + ethyl acetate | cytoplasm | 2.3.1.84 | ATF2 or ATF1 | 12957907
alcohol acetyltransferase (phenylethanol alcohol) | 2-phenylethanol + acetyl-CoA -> coenzyme A + phenethyl acetate | cytoplasm | 2.3.1.84 | ATF2 or ATF1 | 12957907
aldehyde dehydrogenase (2-methylbutanol, NAD) | 2-methylbutanal + H+ + NADH -> 2-methylbutanol + NAD | mitochondrion | 1.1.1.1 | ADH4 or ADH3 | 12499363
aldehyde dehydrogenase (isoamyl alcohol, NAD) | 3-methylbutanal + H+ + NADH -> isoamylol + NAD | mitochondrion | 1.1.1.1 | ADH4 or ADH3 | 12499363
aldehyde dehydrogenase (isobutyl alcohol, NAD) | H+ + isobutyraldehyde + NADH -> isobutanol + NAD | mitochondrion | 1.1.1.1 | ADH4 or ADH3 | 12499363

Subsystem: Complex alcohol metabolism